AGORA2 Escherichia coli SE11: Beta-alanine metabolism
Organism: Escherichia coli SE11
3 reactions and 3 genes.

1. Aminobutyraldehyde Dehydrogenase, EC 1.2.1.-, 1.2.1.19, 1.2.1.3
   4-Aminobutanal + H2O + NAD+ -> 4-Aminobutanoate + 2 H+ + NADH  (cytosol)
   Genes: 6666666.59080.peg.1683 or 6666666.59080.peg.4093

2. 4-Aminobutyraldehyde:nad[c]+ oxidoreductase, EC 1.2.1.3
   4-Aminobutanal + H2O + NADP+ <-> 4-Aminobutanoate + 2 H+ + NADPH  (cytosol)
   Genes: 6666666.59080.peg.4093

3. Aspartate 1-Decarboxylase, EC 4.1.1.11, 4.1.1.15
   L-aspartate + H+ -> beta-alanine + CO2  (cytosol)
   Genes: 409438.11.248.peg